One subsystem of The Consensus Genome-Scale Metabolic Model of Yeast (SysBioChalmers/yeast-GEM), a genome-scale metabolic model of Saccharomyces cerevisiae S288C: 5 reactions and 4 genes.

1. itaconate-CoA ligase (ADP-forming), EC 6.2.1.5
   ATP + coenzyme A + itaconate ⇌ ADP + itaconyl-CoA + phosphate  (mitochondrion)
   Genes: LSC2 and LSC1
   Evidence: PMID 9874242

2. spontaneous cis-aconitate(3-) to trans-aconitate
   cis-aconitate ⇌ trans-aconitate  (mitochondrion)
   Evidence: PMID 11329290

3. spontaneous cis-aconitate(3-) to trans-aconitate
   cis-aconitate ⇌ trans-aconitate  (cytoplasm)
   Evidence: PMID 11329290

4. trans-aconitate 3-methyltransferase, EC 2.1.1.145
   S-adenosyl-L-methionine + trans-aconitate → (2E)-3-(methoxycarbonyl)pent-2-enedioic acid + S-adenosyl-L-homocysteine  (cytoplasm)
   Genes: TMT1
   Evidence: PMID 15147181

5. 4-hydroxy-4-methyl-2-oxoglutarate pyruvate-lyase (pyruvate-forming), EC 4.1.3.17, 4.1.1.3
   4-hydroxy-4-methyl-2-oxoglutarate ⇌ 2 pyruvate  (cytoplasm)
   Genes: YER010C
   Note: added after new annotation (PR #142)

Subsystem: C5-branched dibasic acid metabolism